Pathway: Pentose and glucuronate interconversions - Cupriavidus necator NH9
KEGG pathway cuh00040
Organism: Cupriavidus necator NH9 (Prokaryotes > Bacteria > Betaproteobacteria > Cupriavidus)
Genes are placed on KEGG's reference pathway by orthology. The organism may not use every step.
Class: Metabolism > Carbohydrate metabolism

## Reactions
* UDP-glucose <=> UDP-glucuronate. UDP-glucose + H2O + 2 NAD+ <=> UDP-glucuronate + 2 NADH + 2 H+ (R00286, EC 1.1.1.22). Catalysed by UDPglucose 6-dehydrogenase: BJN34_04515.
* D-Glucose 1-phosphate => UDP-glucose. UTP + D-Glucose 1-phosphate <=> Diphosphate + UDP-glucose (R00289, EC 2.7.7.9). Catalysed by UTP--glucose-1-phosphate uridylyltransferase: BJN34_14820.
* D-Fructuronate <=> D-Mannonate. D-Mannonate + NAD+ <=> D-Fructuronate + NADH + H+ (R02454, EC 1.1.1.57). Catalysed by fructuronate reductase: BJN34_10230.
* D-Mannonate <=> 2-Dehydro-3-deoxy-D-gluconate. D-Mannonate <=> 2-Dehydro-3-deoxy-D-gluconate + H2O (R05606, EC 4.2.1.8). Catalysed by mannonate dehydratase: BJN34_10220.
* D-Altronate => 2-Dehydro-3-deoxy-D-gluconate. D-Altronate <=> 2-Dehydro-3-deoxy-D-gluconate + H2O (R01540, EC 4.2.1.7). Catalysed by altronate dehydratase small subunit: BJN34_23070; altronate dehydratase large subunit: BJN34_23065.
* L-Gulonate <=> D-Fructuronate. L-Gulonate + NAD+ <=> D-Fructuronate + NADH + H+ (R10848, EC 1.1.1.380). Catalysed by L-gulonate 5-dehydrogenase: BJN34_10215.
* 2,5-Dioxopentanoate => 2-Oxoglutarate. 2,5-Dioxopentanoate + NADP+ + H2O <=> 2-Oxoglutarate + NADPH + H+ (R00264, EC 1.2.1.26). Catalysed by 2,5-dioxopentanoate dehydrogenase: BJN34_21085, BJN34_30825, BJN34_36210.
* D-Ribulose 5-phosphate <=> D-Xylulose 5-phosphate (R01529, EC 5.1.3.1). Catalysed by ribulose-phosphate 3-epimerase: BJN34_17760, BJN34_31405.
